Path2Models BMID000000141132: Terpenoid backbone biosynthesis
Organism: Acidithiobacillus ferrivorans SS3
16 reactions and 22 genes.
The model assigns no subsystems; reactions are grouped by the KEGG pathway of their KEGG reaction, so a group may be only a fragment of its pathway. Arrows are two-way because the pipeline did not curate directions.

1. 1-Deoxy-D-xylulose-5-phosphate pyruvate-lyase (carboxylating), EC 2.2.1.7
   H(+) + pyruvate + D-glyceraldehyde 3-phosphate ⇌ CO(2) + 1-deoxy-D-xylulose 5-phosphate(2-)  (intracellular)
   Genes: Acife_1701 or MetaCyc_GH39_1727_MONOMER

2. 1-Deoxy-D-xylulose-5-phosphate isomeroreductase, EC 1.1.1.267
   H(+) + NADPH + 1-deoxy-D-xylulose 5-phosphate(2-) ⇌ 2-C-methyl-D-erythritol 4-phosphate(2-) + NADP(+)  (intracellular)
   Genes: Acife_1302 or MetaCyc_GH39_1316_MONOMER

3. CTP: 2-C-Methyl-D-erythritol 4-phosphate cytidylyltransferase, EC 2.7.7.60
   H(+) + diphosphate(3-) + 4-CDP-2-C-methyl-D-erythritol(2-) ⇌ H(+) + 2-C-methyl-D-erythritol 4-phosphate(2-) + CTP(3-)  (intracellular)
   Genes: Acife_2665 or MetaCyc_GH39_2711_MONOMER

4. dimethyallyl diphosphate:NADP+ oxidoreductase, EC 1.17.1.2
   Dimethylallyl diphosphate + H2O + NADP(+) ⇌ H(+) + NADPH + 1-hydroxy-2-methyl-2-(E)-butenyl 4-diphosphate  (intracellular)
   Genes: Acife_0194 or MetaCyc_GH39_197_MONOMER

5. (E)-4-hydroxy-3-methylbut-2-en-1-yl-diphosphate:oxidized ferredoxin oxidoreductase (hydrating), EC 1.17.7.1
   H(+) + 2-C-methyl-D-erythritol 2,4-cyclic diphosphate(2-) + 2 reduced ferredoxin ⇌ 2 oxidized ferredoxin + H2O + 1-hydroxy-2-methyl-2-(E)-butenyl 4-diphosphate  (intracellular)
   Genes: Acife_1515 or MetaCyc_GH39_1540_MONOMER

6. R08210, EC 1.17.1.2
   Dimethylallyl diphosphate + H2O + NAD(+) ⇌ H(+) + NADH(2-) + 1-hydroxy-2-methyl-2-(E)-butenyl 4-diphosphate  (intracellular)
   Genes: Acife_0194

7. isopentenyl-diphosphate:NAD(P)+ oxidoreductase, EC 1.17.1.2
   H2O + NADP(+) + Isopentenyl diphosphate ⇌ H(+) + NADPH + 1-hydroxy-2-methyl-2-(E)-butenyl 4-diphosphate  (intracellular)
   Genes: Acife_0194 or MetaCyc_GH39_197_MONOMER

8. isopentenyl-diphosphate:NAD+ oxidoreductase, EC 1.17.1.2
   H2O + NAD(+) + Isopentenyl diphosphate ⇌ H(+) + NADH(2-) + 1-hydroxy-2-methyl-2-(E)-butenyl 4-diphosphate  (intracellular)
   Genes: Acife_0194

9. geranylgeranyl reductase, EC 1.3.1.83
   H(+) + Geranylgeranyl diphosphate + 3 NADPH ⇌ 3 NADP(+) + Phytyl diphosphate  (intracellular)
   Genes: MetaCyc_GH39_2502_MONOMER

10. ATP:4-(Cytidine 5'-diphospho)-2-C-methyl-D-erythritol 2-phosphotransferase, EC 2.7.1.148
   H(+) + 4-CDP-2-C-methyl-D-erythritol 2-phosphate + ADP ⇌ 4-CDP-2-C-methyl-D-erythritol(2-) + ATP  (intracellular)
   Genes: Acife_0545 or MetaCyc_GH39_551_MONOMER

11. 2-Phospho-4-(cytidine 5'-diphospho)-2-C-methyl-D-erythritol CMP-lyase (cyclizing), EC 4.6.1.12
   4-CDP-2-C-methyl-D-erythritol 2-phosphate ⇌ 2-C-methyl-D-erythritol 2,4-cyclic diphosphate(2-) + CMP  (intracellular)
   Genes: Acife_2664 or MetaCyc_GH39_2710_MONOMER

12. Isopentenyl-diphosphate delta3-delta2-isomerase, EC 5.3.3.2
   Dimethylallyl diphosphate ⇌ Isopentenyl diphosphate  (intracellular)

13. GPPSYN-RXN, EC 2.5.1.1, 2.5.1.10, 2.5.1.29
   Dimethylallyl diphosphate + Isopentenyl diphosphate ⇌ Geranyl diphosphate + diphosphate(3-)  (intracellular)
   Genes: Acife_1700

14. Geranyl-diphosphate:isopentenyl-diphosphate geranyltrans-transferase, EC 2.5.1.1, 2.5.1.10, 2.5.1.29
   Geranyl diphosphate + Isopentenyl diphosphate ⇌ diphosphate(3-) + Farnesyl diphosphate  (intracellular)
   Genes: Acife_1700

15. (2E,6E)-farnesyl-diphosphate:isopentenyl-diphosphate cistransferase (adding 8 isopentenyl units), EC 2.5.1.31
   Farnesyl diphosphate + 8 Isopentenyl diphosphate ⇌ 8 diphosphate(3-) + Undecaprenyl diphosphate  (intracellular)
   Genes: Acife_1300 or Acife_1329 or Acife_2099 or MetaCyc_GH39_1343_MONOMER or MetaCyc_GH39_2129_MONOMER

16. (2E,6E)-farnesyl-diphosphate:isopentenyl-diphosphate farnesyltranstransferase (adding 5 isopentenyl units), EC 2.5.1.90
   Farnesyl diphosphate + 5 Isopentenyl diphosphate ⇌ 5 diphosphate(3-) + all-trans-Octaprenyl diphosphate  (intracellular)
   Genes: Acife_0259

Genes: Acife_1701, MetaCyc_GH39_1727_MONOMER, Acife_1302, MetaCyc_GH39_1316_MONOMER, Acife_2665, MetaCyc_GH39_2711_MONOMER, Acife_0545, MetaCyc_GH39_551_MONOMER, Acife_2664, MetaCyc_GH39_2710_MONOMER, Acife_1515, MetaCyc_GH39_1540_MONOMER, Acife_0194, MetaCyc_GH39_197_MONOMER, Acife_1700, Acife_1300, Acife_1329, Acife_2099, MetaCyc_GH39_1343_MONOMER, MetaCyc_GH39_2129_MONOMER, Acife_0259, MetaCyc_GH39_2502_MONOMER